L-cysteine biosynthesis III (from L-homocysteine) in Nostoc punctiforme
Subsystem of Nostoc-punctiforme (paromita98/RECONSTRUCTION-OF-GENOME-SCALE-METABOLIC-MODEL), a genome-scale metabolic model of Nostoc punctiforme. It holds 6 reactions and 1 gene.

- H2O + Cystathionine → NH3 + 2-Oxobutyrate + L-Cysteine in the cytosol. L-cystathionine cysteine-lyase (deaminating; 2-oxobutanoate-forming) (EC 4.4.1.1, 4.2.1.15), encoded by NC_010628_1_7942964_7941672.
- H2O + L-Cysteine → H+ + Pyruvate + NH3 + H2S in the cytosol. L-Cysteine hydrogen-sulfide-lyase (deaminating; pyruvate-forming) (EC 4.4.1.1, 4.2.1.15), encoded by NC_010628_1_7942964_7941672.
- H2O + L-Cystine ⇌ Pyruvate + NH3 + Thiocysteine in the cytosol. L-Cystine L-Cysteine-lyase (deaminating) (EC 4.4.1.1, 4.2.1.15), encoded by NC_010628_1_7942964_7941672.
- H2O + Selenomethionine ⇌ NH3 + 2-Oxobutyrate + Methaneselenol in the cytosol. Selenomethionine methanethiol-lyase (deaminating) (EC 4.4.1.11), encoded by NC_010628_1_7942964_7941672.
- H2O + Selenocystathionine ⇌ NH3 + 2-Oxobutyrate + Selenocysteine in the cytosol. Selenocystathionine Lysteine-lyase (deaminating) (EC 4.4.1.1, 4.2.1.15), encoded by NC_010628_1_7942964_7941672.
- H2O + 2-Aminobut-2-enoate → NH3 + 2-Oxobutyrate in the cytosol. 2-Aminobut-2-enoate aminohydrolase (spontaneous) (EC 4.4.1.2), encoded by NC_010628_1_7942964_7941672.